One subsystem of 1238993.3 (emmamglass/PATHGENN), a genome-scale metabolic model of Mycoplasmoides pneumoniae M129-B7: 3 reactions and 1 gene.
The model file names no subsystems; reactions are grouped by the subsystem or pathway that their identifiers have in BiGG, VMH, KEGG or MetaCyc, so a group may be only a fragment of its pathway.
Gene identifiers with a prefix, such as phb:HYN04_09505, appear to be sequence matches in KEGG and can belong to other species.

- 2-Phenyl-1,3-propanediol monocarbamate + NAD ⇌ 3-Carbamoyl-2-phenylpropionaldehyde + NADH + H+ in the cytosol. 2-phenyl-1,3-propanediol monocarbamate:NAD+ oxidoreductase (EC 1.1.1.1), encoded by phb:HYN04_09505.
- 4-Hydroxy-5-phenyltetrahydro-1,3-oxazin-2-one + NAD → 5-Phenyl-1,3-oxazinane-2,4-dione + NADH + H+ in the cytosol. 4-hydroxy-5-phenyltetrahydro-1,3-oxazin-2-one:NAD+ oxidoreductase (EC 1.1.1.1), encoded by phb:HYN04_09505.
- Aldophosphamide + NADH + H+ ⇌ Alcophosphamide + NAD in the cytosol. alcophosphamide:NAD+ oxidoreductase (EC 1.1.1.1), encoded by phb:HYN04_09505.

Subsystem: Drug metabolism - cytochrome P450